I49 (AGStecher/OMM12-Resource): 4-nitrophenol degradation II
Organism: Limosilactobacillus reuteri
3 reactions and 1 gene.

- H+ + NADH + Maleylacetate -> NAD + 3-Oxoadipate in the cytosol. 3-oxoadipate:NAD+ oxidoreductase (EC 1.3.1.32), encoded by QQR15551_1.
- H+ + NADPH + Maleylacetate -> NADP + 3-Oxoadipate in the cytosol. 3-oxoadipate:NADP+ oxidoreductase (EC 1.3.1.32), encoded by QQR15551_1.
- H+ + NADH + 5-Methylmaleylacetate -> NAD + 2-Methyl-3-oxoadipate in the cytosol. maleylacetate reductase (EC 1.3.1.32), encoded by QQR15551_1.